Bacteroides intestinalis 341, DSM 17393 (cgj-tang/MAMBO_MCMC_run): Reactions with no subsystem
Organism: Bacteroides intestinalis
14 reactions and 14 genes.

1. 4-carboxymuconolactone decarboxylase, EC 4.1.1.44
   2-Carboxy-2,5-dihydro-5-oxofuran-2-acetate + proton → 5-Oxo-4,5-dihydrofuran-2-acetate + carbon dioxide  (cytosol)
   Genes: 0000000.0.peg.633 [g196]

2. exchange reaction for Pyridoxamine
   Pyridoxamine ⇌  (extracellular)
   Genes: 471870.8.peg.3349 [g280]

3. exchange reaction for Pyridoxal
   Pyridoxal ⇌  (extracellular)
   Genes: 471870.8.peg.3349 [g280]

4. exchange reaction for Pyridoxine
   Pyridoxine ⇌  (extracellular)
   Genes: 471870.8.peg.3349 [g280]

5. 2-oxoglutarate synthase (rev), EC 1.2.7.3
   carbon dioxide + Reduced ferredoxin + Succinyl-CoA ⇌ 2-Oxoglutarate + Coenzyme A + Oxidized ferredoxin + proton  (cytosol)
   Genes: (471870.8.peg.1510 [g557] and 471870.8.peg.1511 [g558]) or (471870.8.peg.2642 [g559] and 471870.8.peg.2644 [g560] and 471870.8.peg.2645 [g561])

6. NADPH protein-disulfide oxidoreductase
   Nicotinamide adenine dinucleotide phosphate + Protein dithiol ⇌ proton + Nicotinamide adenine dinucleotide phosphate - reduced + Protein disulfide  (cytosol)
   Genes: 0000000.0.peg.2796 [g625]

7. RE3351C
   5-Hydroxyisourate + Water ⇌ (R)-Allantoin + carbon dioxide  (cytosol)

8. ATP:(R)-glycerate 3-phosphotransferase Glycine, serine and threonine metabolism EC:2.7.1.31
   ATP + D-glycerate → 3-Phospho-D-glycerate + ADP + proton  (cytosol)
   Genes: 0000000.0.peg.2408 [g848]

9. Isocitrate:NADP+ oxidoreductase (decarboxylating) Citrate cycle (TCA cycle) EC:1.1.1.42
   Isocitrate + Nicotinamide adenine dinucleotide phosphate ⇌ oxalatosuccinate(3-) + proton + Nicotinamide adenine dinucleotide phosphate - reduced  (cytosol)
   Genes: 0000000.0.peg.211 [g845]

10. Oxalosuccinate:NADP+ oxidoreductase (decarboxylating) Citrate cycle (TCA cycle) EC:1.1.1.42
   oxalatosuccinate(3-) + proton → 2-Oxoglutarate + carbon dioxide  (cytosol)
   Genes: 0000000.0.peg.211 [g845]

11. Formamidopyrimidine nucleoside triphosphate 7,8-8,9-dihydrolase Folate biosynthesis EC:3.5.4.16
   Formamidopyrimidine nucleoside triphosphate + Water → 2,5-Diaminopyrimidine nucleoside triphosphate + Formate + proton  (cytosol)
   Genes: 0000000.0.peg.120 [g373]

12. biomass0
   0.0078094 acyl carrier protein + 0.029088 Peptidoglycan polymer (n subunits) + 0.50006 L-alanine + 0.0078094 S-Adenosyl-L-methionine + 0.28827 L-argininium(1+) + 0.23468 L-asparagine + 0.23468 L-aspartate(1-) + 40.1701 ATP + 0.0078094 calcium(2+) + 0.0078094 Chloride + 0.0078094 Coenzyme A + 0.0078094 Co2+ + 0.029088 core oligosaccharide lipid A + 0.12988 CTP + 0.0078094 Cu2+ + 0.08898 L-cysteine + 0.011747 dATP + 0.011747 dCTP + 0.011747 dGTP + DNA replication + 0.011747 dTTP + 0.0078094 Flavin adenine dinucleotide oxidized + 0.0078094 Fe2+ + 0.0078094 Fe3+ + 0.25601 L-glutamine + 0.25601 L-glutamate(1-) + 0.5958 Glycine + 0.2091 GTP + 34.7965 Water + 0.092623 L-histidine + 0.28255 L-isoleucine + 0.0078094 potassium + 0.43866 L-leucine + 0.33355 L-lysinium(1+) + 0.14934 L-methionine + 0.0078094 magnesium + 0.0078094 Mn2+ + 0.0078094 Nicotinamide adenine dinucleotide + 0.0078094 Nicotinamide adenine dinucleotide phosphate + 0.18056 L-phenylalanine + 0.21543 L-proline + Protein biosynthesis + 0.0078094 Pyridoxal 5'-phosphate + 0.0078094 Riboflavin + RNA transcription + 0.2097 L-serine + 0.0078094 sulfate + 0.24665 L-threonine + 0.055157 L-tryptophan + 0.13425 L-tyrosine + 0.029088 Undecaprenyl diphosphate + 0.14027 UTP + 0.4116 L-valine + 0.0078094 Zinc → 0.029088 Peptidoglycan polymer (n-1 subunits) + 40 ADP + 0.0078094 apoprotein + Produced biomass + 40 proton + 39.9922 hydrogenphosphate + 0.6024 Diphosphate  (cytosol)

13. O-Acetyl-L-homoserine acetate-lyase, EC 2.5.1.49
   O-Acetyl-L-homoserine + Reduced thioredoxin + thiosulfate(2-) ⇌ acetate + proton + L-homocysteine + Sulfite + Oxidized thioredoxin  (cytosol)
   Genes: 471870.8.peg.2829 [g85] or 471870.8.peg.4632 [g86]

14. Peptide-methionine thioredoxin-disulfide S-oxidoreductase
   Water + Peptide-L-methionine + Oxidized thioredoxin ⇌ Peptide-L-methionine (R)-S-oxide + Reduced thioredoxin  (cytosol)
   Genes: 0000000.0.peg.4614 [g498]

Genes: 471870.8.peg.2829, 471870.8.peg.4632, 0000000.0.peg.633, 471870.8.peg.3349, 471870.8.peg.1510, 471870.8.peg.1511, 471870.8.peg.2642, 471870.8.peg.2644, 471870.8.peg.2645, 0000000.0.peg.2796, 0000000.0.peg.4614, 0000000.0.peg.211, 0000000.0.peg.2408, 0000000.0.peg.120